AGORA2 Escherichia coli 99 1775: Galactose metabolism
Organism: Escherichia coli 99 1775
15 reactions and 21 genes.

1. 2-dehydro-3-deoxy-6-phosphogalactonate aldolase (DDPGALA), EC 4.1.2.21
   2-Dehydro-3-deoxy-D-galactonate 6-phosphate <-> Glyceraldehyde 3-phosphate + Pyruvate  (cytosol)
   Genes: BB93_RS07650

2. Tagatose-bisphosphate aldolase (TGBPA), EC 4.1.2.40
   D-Tagatose 1,6-biphosphate <-> Dihydroxyacetone phosphate + Glyceraldehyde 3-phosphate  (cytosol)
   Genes: BB93_RS07245

3. galactose-6-phosphate isomerase (GAL6PI), EC 5.3.1.26
   6-Phospho-D-galactose <-> D-Tagatose 6-phosphate  (cytosol)
   Genes: WP_000151715.1 or BB93_RS23330

4. Galactitol-1-phosphate dehydrogenase (GLTPD), EC 1.1.1.251
   Galactitol 1-phosphate + NAD+ <-> H+ + NADH + D-Tagatose 6-phosphate  (cytosol)
   Genes: (WP_000844219.1 or BB93_RS12270) or (WP_000844219.1 or BB93_RS12270)

5. galactitol-1-phosphate:NAD+ oxidoreductase (GTLPOR)
   Galactitol 1-phosphate + NAD+ <-> L-Tagatose 6-phosphate + NADH  (cytosol)
   Genes: WP_000844219.1 or BB93_RS12270

6. 3-Ketolactose galactohydrolase (KLGH)
   3-Ketolactose + H2O <-> 3-Keto-beta-D-galactose + beta D-glucose  (cytosol)
   Genes: WP_000177948.1 or BB93_RS21625

7. b-galactosidase (LACZ), EC 3.2.1.23
   H2O + Lactose -> D-Galactose + D-glucose  (cytosol)
   Genes: (BB93_RS21625 or WP_000177948.1) or (BB93_RS21625 or WP_000177948.1)

8. D-Galactose:NAD+ 1-oxidoreductase (DGALOR)
   D-Galactose + H+ + NADH <-> galactitol + NAD+  (cytosol)
   Genes: WP_001186359.1

9. D-Galactose:NADP+ 1-Oxidoreductase (GALOR), EC 1.1.1.21
   D-Galactose + H+ + NADPH <-> galactitol + NADP+  (cytosol)
   Genes: WP_001186359.1

10. Galactokinase (GALK), EC 2.7.1.6
   ATP + D-Galactose -> ADP + D-galactopyranose 1-phosphate + H+  (cytosol)
   Genes: BB93_RS19805 or WP_000053415.1

11. Galactose-1-Phosphate Uridylyltransferase (GALT), EC 2.7.7.10, 2.7.7.64
   D-galactopyranose 1-phosphate + H+ + UTP <-> Diphosphate + UDP-D-galactose(2-)  (cytosol)
   Genes: BB93_RS19800 or WP_000191541.1

12. UDPglucose 4-Epimerase (UDPG4E), EC 5.1.3.2
   UDPglucose <-> UDP-D-galactose(2-)  (cytosol)
   Genes: BB93_RS19795 or WP_001265443.1 or BB93_RS12485

13. UDPglucose-Hexose-1-Phosphate Uridylyltransferase (UGLT), EC 2.7.7.12
   D-galactopyranose 1-phosphate + UDPglucose <-> D-Glucose 1-phosphate + UDP-D-galactose(2-)  (cytosol)

14. UTP-Glucose-1-Phosphate Uridylyltransferase (GALU), EC 2.7.7.9
   D-Glucose 1-phosphate + H+ + UTP <-> Diphosphate + UDPglucose  (cytosol)
   Genes: BB93_RS12490 or WP_000183060.1 or BB93_RS16540 or WP_000718995.1

15. 1,4-Lactone hydroxyacylhydrolase (LHAH)
   1,4-Lactone + H2O <-> 4-Hydroxyacid + H+  (cytosol)
   Genes: WP_000635546.1